NAD Salvage (SMP0403268)

Organism: Helicobacter pylori Shi470
Category: Metabolite Pathway / Metabolic
Propagated by homology from SMP0000850

Description
NAD molecules have a relatively short half-life. NAD can be degraded by enzymes, and the degraded NAD molecule can be recouped by NAD salvage cycles. NAD salvage cycles can be used for recycling degraded NAD products such as nicotinamide and nicotinamide D-ribonucleotide. NAD salvage cycles can also be used for absorption of exogenous NAD+. NAD reacts spontaneously with water resulting in the release of hydrogen ion, AMP and beta-nicotinamide D-ribonucleotide. This enzyme can either interact spontaneously with water resulting in the release of D-ribofuranose 5-phosphate, hydrogen ion and Nacinamide. On the other hand beta-nicotinamide D-ribonucleotide can also react with water through NMN amidohydrolase resulting in ammonium, and Nicotinate beta-D-ribonucleotide. Also it can interact with water spontaneously resulting in the release of phosphate resulting in a Nicotinamide riboside. Niacinamide interacts with water through a nicotinamidase resulting in a release of ammonium and nicotinic acid. Nicotinic acid interacts with water and phosphoribosyl pyrophosphate through an ATP driven nicotinate phosphoribosyltransferase resulting in the release of ADP, pyrophosphate and phosphate and nicotinate beta-D-ribonucleotide. Nicotinamide riboside interacts with an ATP driven NadR DNA-binding transcriptional repressor and NMN adenylyltransferase (Escherichia coli) resulting in a ADP, hydrogen ion and beta-nicotinamide D-ribonucleotide. The latter interacts with ATP and hydrogen ions through NadR DNA-binding transcriptional repressor and NMN adenylyltransferase resulting in pyrophosphate and NAD. Nicotinate beta-D-ribonucleotide is adenylated through the interaction with ATP and a hydrogen ion through a nicotinate-mononucleotide adenylyltransferase resulting in pyrophosphate and Nicotinic acid adenine dinucleotide. Nicotinic acid adenine dinucleotide interacts with L-glutamine and water through an ATP driven NAD synthease, NH3-dependent resulting in AMP, pyrophosphate, hydrogen ion, L-glutamic acid and NAD.